Cardiolipin Biosynthesis CL(i-12:0/a-21:0/i-13:0/i-15:0) (SMP0050548, PW051456)

Organism: Homo sapiens
Category: Disease

Summary
Cardiolipin (CL) is an important component of the inner mitochondrial membrane where it constitutes about 20% of the total lipid composition. It is essential for the optimal function of numerous enzymes that are involved in mitochondrial energy metabolism. (Wikipedia) Cardiolipin biosynthesis occurs mainly in the mitochondria, but there also exists an alternative synthesis route for CDP-diacylglycerol that takes place in the endoplasmic reticulum. This second route may supplement this pathway. All membrane-localized enzymes are coloured dark green in the image. First, dihydroxyacetone phosphate (or glycerone phosphate) from glycolysis is used by the cytosolic enzyme glycerol-3-phosphate dehydrogenase [NAD(+)] to synthesize sn-glycerol 3-phosphate. Second, the mitochondrial outer membrane enzyme glycerol-3-phosphate acyltransferase esterifies an acyl-group to the sn-1 position of sn-glycerol 3-phosphate to form 1-acyl-sn-glycerol 3-phosphate (lysophosphatidic acid or LPA). Third, the enzyme 1-acyl-sn-glycerol-3-phosphate acyltransferase converts LPA into phosphatidic acid (PA or 1,2-diacyl-sn-glycerol 3-phosphate) by esterifying an acyl-group to the sn-2 position of the glycerol backbone. PA is then transferred to the inner mitochondrial membrane to continue cardiolipin synthesis. Fourth, magnesium-dependent phosphatidate cytidylyltransferase catalyzes the conversion of PA into CDP-diacylglycerol. Fifth, CDP-diacylglycerol--glycerol-3-phosphate 3-phosphatidyltransferase synthesizes phosphatidylglycerophosphate (PGP). Sixth, phosphatidylglycerophosphatase and protein-tyrosine phosphatase dephosphorylates PGP to form phosphatidylglycerol (PG). Last, cardiolipin synthase catalyzes the synthesis of cardiolipin by transferring a phosphatidyl group from a second CDP-diacylglycerol to PG. It requires a divalent metal cation cofactor. Newly synthesized cardiolipins undergo remodeling, a process carried out by the enzyme tafazzin. A mutated tafazzin gene disrupts this post-synthetic remodeling and causes Barth syndrome (BTHS), an X-linked human disease (PMID: 16973164). BTHS patients seem to lack acyl specificity and consequently, many potential cardiolipin species can exist (PMID: 16226238).

Proteins
Phosphatidate cytidylyltransferase 2 (CDS2, O95674); Cardiolipin synthase (CRLS1, Q9UJA2); CDP-diacylglycerol--glycerol-3-phosphate 3-phosphatidyltransferase, mitochondrial (PGS1, Q32NB8); Glycerol-3-phosphate acyltransferase 1, mitochondrial (GPAM, Q9HCL2); Glycerol-3-phosphate dehydrogenase [NAD(+)], cytoplasmic (GPD1, P21695); Phosphatidylglycerophosphatase and protein-tyrosine phosphatase 1 (PTPMT1, Q8WUK0); 1-acyl-sn-glycerol-3-phosphate acyltransferase epsilon (AGPAT5, Q9NUQ2)

Metabolites
Anteisoheneicosanoyl-CoA; CDP-DG(i-12:0/a-21:0); CDP-DG(i-13:0/i-15:0); CL(i-12:0/a-21:0/i-13:0/i-15:0); Coenzyme A; Cytidine monophosphate; Cytidine triphosphate; Dihydroxyacetone phosphate; Glycerol 3-phosphate; Hydrogen Ion; Isododecanoyl-CoA; LPA(i-12:0/0:0); NAD; NADH; PA(i-12:0/a-21:0); PG(i-12:0/a-21:0); PGP(i-12:0/a-21:0); Phosphate; Pyrophosphate; Water

Steps
1. NADH + Dihydroxyacetone phosphate + Hydrogen Ion => NAD + Glycerol 3-phosphate; catalyst: Glycerol-3-phosphate dehydrogenase [NAD(+)], cytoplasmic (GPD1)
2. Isododecanoyl-CoA + Glycerol 3-phosphate => Coenzyme A + LPA(i-12:0/0:0); catalyst: Glycerol-3-phosphate acyltransferase 1, mitochondrial (GPAM)
3. LPA(i-12:0/0:0) + Anteisoheneicosanoyl-CoA => Coenzyme A + PA(i-12:0/a-21:0); catalyst: 1-acyl-sn-glycerol-3-phosphate acyltransferase epsilon (AGPAT5)
4. Cytidine triphosphate + PA(i-12:0/a-21:0) => CDP-DG(i-12:0/a-21:0) + Pyrophosphate; catalyst: Phosphatidate cytidylyltransferase 2 (CDS2); EC 2.7.7.41
5. CDP-DG(i-12:0/a-21:0) + Glycerol 3-phosphate => Cytidine monophosphate + PGP(i-12:0/a-21:0); catalyst: CDP-diacylglycerol--glycerol-3-phosphate 3-phosphatidyltransferase, mitochondrial (PGS1); EC 2.7.8.5
6. Water + PGP(i-12:0/a-21:0) => Phosphate + PG(i-12:0/a-21:0); catalyst: Phosphatidylglycerophosphatase and protein-tyrosine phosphatase 1 (PTPMT1)
7. CDP-DG(i-13:0/i-15:0) + PG(i-12:0/a-21:0) => Cytidine monophosphate + CL(i-12:0/a-21:0/i-13:0/i-15:0); catalyst: Cardiolipin synthase (CRLS1)

Linked pathways
Glycolysis via Dihydroxyacetone phosphate

References
PMID 16678169, PMID 21173190, PMID 22409430, PMID 18238778, PMID 16460752, PMID 24549054, PMID 7772607, PMID 14702039, PMID 17974005